SRR22360839_bin.14 (ParkinsonLab/Chicken_microbiome): ethylene glycol biosynthesis (engineered)
Organism: an organism or community that the file does not name
4 reactions and 2 genes.

- NADP + Ethanol ⇌ H+ + Acetaldehyde + NADPH in the cytosol. Ethanol:NADP+ oxidoreductase (EC 1.1.1.2), encoded by k141_89658_36_1133.
- NADP + Glycerol ⇌ H+ + NADPH + D-Glyceraldehyde in the cytosol. Glycerol:NADP+ oxidoreductase (EC 1.1.1.2), encoded by k141_12284_5467_4892 or k141_89658_36_1133.
- NADP + Tryptophol ⇌ H+ + NADPH + Indoleacetaldehyde in the cytosol. indole-3-ethanol:NADP+ oxidoreductase (EC 1.1.1.2), encoded by k141_89658_36_1133.
- NADP + 6-Hydroxyhexanoate ⇌ H+ + NADPH + 6-Oxohexanoate in the cytosol. 6-Hydroxyhexanoate:NADP+ oxidoreductase (EC 1.1.1.2), encoded by k141_89658_36_1133.

Genes: k141_89658_36_1133, k141_12284_5467_4892